Path2Models BMID000000140210: Citrate cycle (TCA cycle)
Organism: Streptomyces scabies (strain 87.22)
26 reactions and 63 genes.
The model assigns no subsystems; reactions are grouped by the KEGG pathway of their KEGG reaction, so a group may be only a fragment of its pathway. Arrows are two-way because the pipeline did not curate directions.

1. oxalosuccinate carboxy-lyase (2-oxoglutarate-forming), EC 1.1.1.41, 1.1.1.42, 4.1.1.-
   H(+) + oxalatosuccinate(3-) <-> CO(2) + 2-oxoglutarate  (intracellular)
   Genes: SCAB_12211 or MetaCyc_GJ76_1160_MONOMER

2. 2-oxoglutarate:ferredoxin oxidoreductase (decarboxylating), EC 1.2.7.3
   2 H(+) + CO(2) + 2 reduced ferredoxin + succinyl-CoA(5-) <-> CoA + 2 oxidized ferredoxin + 2-oxoglutarate  (intracellular)
   Genes: SCAB_37561 or SCAB_37571 or SCAB_63051 or SCAB_11101 or SCAB_29781 or SCAB_34651 or SCAB_67051 or SCAB_67061

3. R00621, EC 1.2.4.2
   2 H(+) + 2-oxoglutarate + Thiamine diphosphate <-> CO(2) + 3-Carboxy-1-hydroxypropyl-ThPP  (intracellular)
   Genes: SCAB_29781 or SCAB_11101 or SCAB_34651 or SCAB_37561 or SCAB_37571 or SCAB_63051 or SCAB_67051 or SCAB_67061

4. R03316, EC 1.2.4.2
   [Dihydrolipoyllysine-residue succinyltransferase] S-succinyldihydrolipoyllysine + Thiamine diphosphate <-> 3-Carboxy-1-hydroxypropyl-ThPP + Enzyme N6-(lipoyl)lysine  (intracellular)
   Genes: SCAB_29781 or SCAB_11101 or SCAB_34651 or SCAB_37561 or SCAB_37571 or SCAB_63051 or SCAB_67051 or SCAB_67061

5. R03270, EC 1.2.4.1
   H(+) + [Dihydrolipoyllysine-residue acetyltransferase] S-acetyldihydrolipoyllysine + Thiamine diphosphate <-> 2-Hydroxyethyl-ThPP + Enzyme N6-(lipoyl)lysine  (intracellular)
   Genes: SCAB_45171 or SCAB_45181 or SCAB_45301 or SCAB_45311 or SCAB_64301 or SCAB_67031 or SCAB_87741 or SCAB_87751 or SCAB_11101 or SCAB_34651 or SCAB_45161 or SCAB_45291 or SCAB_67061 or SCAB_87761

6. pyruvate:thiamin diphosphate acetaldehydetransferase (decarboxylating), EC 1.2.4.1, 2.2.1.6, 4.1.1.1
   H(+) + H(+) + pyruvate + Thiamine diphosphate <-> CO(2) + 2-Hydroxyethyl-ThPP  (intracellular)
   Genes: SCAB_45171 or SCAB_45181 or SCAB_45301 or SCAB_45311 or SCAB_64301 or SCAB_67031 or SCAB_87741 or SCAB_87751 or SCAB_16591 or SCAB_27071 or SCAB_27081 or SCAB_58111 or SCAB_89071 or SCAB_11101 or SCAB_34651 or SCAB_45161 or SCAB_45291 or SCAB_67061 or SCAB_87761 or MetaCyc_GJ76_8587_MONOMER or MetaCyc_GJ76_8588_MONOMER

7. GTP:oxaloacetate carboxy-lyase (adding GTP;phosphoenolpyruvate-forming), EC 4.1.1.32
   H(+) + oxaloacetate + GTP <-> CO(2) + GDP(2-) + phosphoenolpyruvate  (intracellular)
   Genes: SCAB_34111 or SCAB_54111 or MetaCyc_GJ76_3304_MONOMER or MetaCyc_GJ76_5283_MONOMER

8. ITP:oxaloacetate carboxy-lyase (adding ITP; phosphoenolpyruvate-forming), EC 4.1.1.32, 4.1.1.49
   H(+) + CO(2) + phosphoenolpyruvate + IDP <-> ITP(3-) + oxaloacetate  (intracellular)
   Genes: SCAB_34111 or SCAB_54111

9. Succinate:CoA ligase (IDP-forming), EC 6.2.1.4
   H(+) + phosphate + IDP + succinyl-CoA(5-) <-> CoA + succinate(2-) + ITP(3-)  (intracellular)
   Genes: SCAB_16571 or SCAB_16581 or SCAB_35791 or SCAB_35801

10. Succinate:CoA ligase (ADP-forming), EC 6.2.1.4, 6.2.1.5
   ADP + phosphate + succinyl-CoA(5-) <-> CoA + succinate(2-) + ATP  (intracellular)
   Genes: SCAB_16571 or SCAB_16581 or SCAB_35791 or SCAB_35801

11. Succinate:CoA ligase (GDP-forming), EC 6.2.1.4
   H(+) + CoA + succinate(2-) + GTP <-> GDP(2-) + phosphate + succinyl-CoA(5-)  (intracellular)
   Genes: SCAB_16571 or SCAB_16581 or SCAB_35791 or SCAB_35801

12. succinyl-CoA:enzyme N6-(dihydrolipoyl)lysine S-succinyltransferase, EC 2.3.1.61
   dihydrolipoylprotein + succinyl-CoA(5-) <-> CoA + [Dihydrolipoyllysine-residue succinyltransferase] S-succinyldihydrolipoyllysine  (intracellular)
   Genes: SCAB_67051 or SCAB_11101 or SCAB_29781 or SCAB_34651 or SCAB_37561 or SCAB_37571 or SCAB_63051 or SCAB_67061

13. Succinate:ubiquinone oxidoreductase, EC 1.3.5.1
   succinate(2-) + Ubiquinone <-> Ubiquinol + fumarate(2-)  (intracellular)
   Genes: SCAB_11461 or SCAB_11471 or SCAB_11481 or SCAB_31601 or SCAB_31611 or SCAB_35271 or SCAB_35281 or SCAB_35291 or SCAB_35301

14. (S)-malate hydro-lyase (fumarate-forming), EC 4.2.1.2
   H2O + fumarate(2-) <-> (S)-malate  (intracellular)
   Genes: SCAB_33551 or SCAB_33571 or MetaCyc_GJ76_3248_MONOMER or MetaCyc_GJ76_3250_MONOMER

15. (S)-malate:NAD+ oxidoreductase, EC 1.1.1.299, 1.1.1.37, 1.1.1.38
   H(+) + NADH(2-) + oxaloacetate <-> NAD(+) + (S)-malate  (intracellular)
   Genes: SCAB_35681 or MetaCyc_GJ76_2885_MONOMER

16. enzyme N6-(dihydrolipoyl)lysine:NAD+ oxidoreductase, EC 1.8.1.4
   H(+) + NADH(2-) + Enzyme N6-(lipoyl)lysine <-> dihydrolipoylprotein + NAD(+)  (intracellular)
   Genes: SCAB_11101 or SCAB_34651 or SCAB_67061 or SCAB_29781 or SCAB_37561 or SCAB_37571 or SCAB_63051 or SCAB_67051 or SCAB_45161 or SCAB_45171 or SCAB_45181 or SCAB_45291 or SCAB_45301 or SCAB_45311 or SCAB_64301 or SCAB_67031 or SCAB_87741 or SCAB_87751 or SCAB_87761

17. acetyl-CoA:enzyme N6-(dihydrolipoyl)lysine S-acetyltransferase, EC 2.3.1.12
   dihydrolipoylprotein + acetyl-CoA(4-) <-> CoA + [Dihydrolipoyllysine-residue acetyltransferase] S-acetyldihydrolipoyllysine  (intracellular)
   Genes: SCAB_45161 or SCAB_45291 or SCAB_87761 or SCAB_11101 or SCAB_34651 or SCAB_45171 or SCAB_45181 or SCAB_45301 or SCAB_45311 or SCAB_64301 or SCAB_67031 or SCAB_67061 or SCAB_87741 or SCAB_87751

18. Isocitrate:NAD+ oxidoreductase (decarboxylating), EC 1.1.1.286, 1.1.1.41
   NAD(+) + isocitrate(3-) <-> NADH(2-) + CO(2) + 2-oxoglutarate  (intracellular)
   Genes: SCAB_12211

19. pyruvate:ferredoxin 2-oxidoreductase (CoA-acetylating), EC 1.2.7.-, 1.2.7.1
   H(+) + CO(2) + reduced ferredoxin + acetyl-CoA(4-) <-> CoA + oxidized ferredoxin + pyruvate  (intracellular)
   Genes: SCAB_10721 or SCAB_11101 or SCAB_34651 or SCAB_45161 or SCAB_45171 or SCAB_45181 or SCAB_45291 or SCAB_45301 or SCAB_45311 or SCAB_64301 or SCAB_67031 or SCAB_67061 or SCAB_87741 or SCAB_87751 or SCAB_87761

20. Pyruvate:carbon-dioxide ligase (ADP-forming), EC 6.4.1.1
   pyruvate + ATP + bicarbonate <-> H(+) + oxaloacetate + ADP + phosphate  (intracellular)
   Genes: SCAB_81861 or MetaCyc_GJ76_8015_MONOMER

21. acetyl-CoA:oxaloacetate C-acetyltransferase (thioester-hydrolysing), EC 2.3.3.1, 2.3.3.3, 4.1.3.7
   H2O + acetyl-CoA(4-) + oxaloacetate <-> H(+) + CoA + citrate  (intracellular)
   Genes: SCAB_51341 or SCAB_58791 or SCAB_17641 or SCAB_5901 or SCAB_68541 or MetaCyc_GJ76_5009_MONOMER or MetaCyc_GJ76_5747_MONOMER

22. citrate hydro-lyase (cis-aconitate-forming), EC 4.2.1.3, 4.2.1.4
   H2O + cis-aconitate(3-) <-> citrate  (intracellular)
   Genes: SCAB_21101 or MetaCyc_GJ76_2005_MONOMER

23. acetyl-CoA:oxaloacetate C-acetyltransferase [(pro-S)-carboxymethyl-forming, ADP-phosphorylating], EC 2.3.3.8, 4.1.3.6
   CoA + citrate + ATP <-> acetyl-CoA(4-) + oxaloacetate + ADP + phosphate  (intracellular)
   Genes: SCAB_51341 or SCAB_58791 or SCAB_17641 or SCAB_5901 or SCAB_68541

24. ATP:oxaloacetate carboxy-lyase (transphosphorylating;phosphoenolpyruvate-forming), EC 4.1.1.49
   CO(2) + ADP + phosphoenolpyruvate <-> ATP + oxaloacetate  (intracellular)
   Genes: SCAB_34111 or SCAB_54111 or MetaCyc_GJ76_3304_MONOMER or MetaCyc_GJ76_5283_MONOMER

25. Isocitrate:NADP+ oxidoreductase, EC 1.1.1.42
   H(+) + oxalatosuccinate(3-) + NADPH <-> NADP(+) + isocitrate(3-)  (intracellular)
   Genes: SCAB_12211

26. isocitrate hydro-lyase (cis-aconitate-forming), EC 4.2.1.3
   H2O + cis-aconitate(3-) <-> isocitrate(3-)  (intracellular)
   Genes: SCAB_21101